# Carbon metabolism - Microvirga sp. 17 mud 1-3
KEGG pathway miv01200
Organism: Microvirga sp. 17 mud 1-3 (Prokaryotes > Bacteria > Alphaproteobacteria > Microvirga)
Genes are placed on KEGG's reference pathway by orthology. The organism may not use every step.
Class: Pathway map

## Glycolysis (Embden-Meyerhof pathway), glucose => pyruvate (module M00001, complete in this genome)
Step 1: alpha-D-Glucose => alpha-D-Glucose 6-phosphate. ATP + alpha-D-Glucose <=> ADP + alpha-D-Glucose 6-phosphate (R01786, EC 2.7.1.2). Catalysed by glucokinase: C4E04_03020.
Step 2: alpha-D-Glucose 6-phosphate <=> D-Fructose 6-phosphate (R13199, EC 5.3.1.9). Catalysed by glucose-6-phosphate isomerase: C4E04_04105.
Step 3: D-Fructose 6-phosphate => D-Fructose 1,6-bisphosphate. ATP + D-Fructose 6-phosphate <=> ADP + D-Fructose 1,6-bisphosphate (R00756, EC 2.7.1.11). Catalysed by 6-phosphofructokinase 2: C4E04_10345.
Step 4: D-Fructose 1,6-bisphosphate <=> Glycerone phosphate + D-Glyceraldehyde 3-phosphate (R01068, EC 4.1.2.13). Catalysed by fructose-bisphosphate aldolase, class II: C4E04_17240.
Step 5: Glycerone phosphate <=> D-Glyceraldehyde 3-phosphate. D-Glyceraldehyde 3-phosphate <=> Glycerone phosphate (R01015, EC 5.3.1.1). Catalysed by triosephosphate isomerase (TIM): C4E04_09930.
Step 6: D-Glyceraldehyde 3-phosphate <=> 3-Phospho-D-glyceroyl phosphate. D-Glyceraldehyde 3-phosphate + Orthophosphate + NAD+ <=> 3-Phospho-D-glyceroyl phosphate + NADH + H+ (R01061, EC 1.2.1.12). Catalysed by glyceraldehyde 3-phosphate dehydrogenase (phosphorylating): gap (C4E04_17230).
Step 7: 3-Phospho-D-glyceroyl phosphate <=> 3-Phospho-D-glycerate. ATP + 3-Phospho-D-glycerate <=> ADP + 3-Phospho-D-glyceroyl phosphate (R01512, EC 2.7.2.3). Catalysed by phosphoglycerate kinase: pgk (C4E04_17235).
Step 8: 3-Phospho-D-glycerate <=> 2-Phospho-D-glycerate. 2-Phospho-D-glycerate <=> 3-Phospho-D-glycerate (R01518, EC 5.4.2.11). Catalysed by 2,3-bisphosphoglycerate-dependent phosphoglycerate mutase: C4E04_16090.
Step 9: 2-Phospho-D-glycerate <=> Phosphoenolpyruvate. 2-Phospho-D-glycerate <=> Phosphoenolpyruvate + H2O (R00658, EC 4.2.1.11). Catalysed by enolase 1/2/3: C4E04_09970.
Step 10: Phosphoenolpyruvate => Pyruvate. ATP + Pyruvate <=> ADP + Phosphoenolpyruvate (R00200, EC 2.7.1.40). Catalysed by pyruvate kinase: pyk (C4E04_17435).

## Citrate cycle (TCA cycle, Krebs cycle) (module M00009, complete in this genome)
Step 1: Acetyl-CoA + Oxaloacetate <=> Citrate. Citrate + CoA <=> Acetyl-CoA + H2O + Oxaloacetate (R00351, EC 2.3.3.1). Catalysed by citrate synthase: C4E04_06785, C4E04_06790, gltA (C4E04_09875).
Step 2: Citrate => Isocitrate. Citrate <=> cis-Aconitate + H2O (R01325, EC 4.2.1.3). Catalysed by aconitate hydratase: acnA (C4E04_10380), acnA (C4E04_20010). Then: Isocitrate <=> cis-Aconitate + H2O (R01900, EC 4.2.1.3). Catalysed by aconitate hydratase: acnA. Alternatively: Citrate <=> Isocitrate (R01324, EC 4.2.1.3). Catalysed by aconitate hydratase: acnA.
Step 3: Isocitrate => 2-Oxoglutarate. Isocitrate + NADP+ <=> Oxalosuccinate + NADPH + H+ (R01899, EC 1.1.1.42). Catalysed by isocitrate dehydrogenase: C4E04_13305. Then: Oxalosuccinate <=> 2-Oxoglutarate + CO2 (R00268, EC 1.1.1.42). Catalysed by isocitrate dehydrogenase: C4E04_13305. Alternatively: Isocitrate + NADP+ <=> 2-Oxoglutarate + CO2 + NADPH + H+ (R00267, EC 1.1.1.42). Catalysed by isocitrate dehydrogenase: C4E04_13305.
Step 4: 2-Oxoglutarate + Enzyme N6-(lipoyl)lysine => [Dihydrolipoyllysine-residue succinyltransferase] S-succinyldihydrolipoyllysine. 2-Oxoglutarate + Thiamin diphosphate <=> 3-Carboxy-1-hydroxypropyl-ThPP + CO2 (R00621, EC 1.2.4.2). Catalysed by 2-oxoglutarate dehydrogenase E1 component: sucA (C4E04_02105). Then: 3-Carboxy-1-hydroxypropyl-ThPP + Enzyme N6-(lipoyl)lysine <=> [Dihydrolipoyllysine-residue succinyltransferase] S-succinyldihydrolipoyllysine + Thiamin diphosphate (R03316, EC 1.2.4.2). Catalysed by 2-oxoglutarate dehydrogenase E1 component: sucA. Alternatively: 2-Oxoglutarate + Enzyme N6-(lipoyl)lysine <=> [Dihydrolipoyllysine-residue succinyltransferase] S-succinyldihydrolipoyllysine + CO2 (R01700, EC 1.2.4.2). Catalysed by 2-oxoglutarate dehydrogenase E1 component: sucA.
Step 5: [Dihydrolipoyllysine-residue succinyltransferase] S-succinyldihydrolipoyllysine => Succinyl-CoA + Enzyme N6-(dihydrolipoyl)lysine. Succinyl-CoA + Enzyme N6-(dihydrolipoyl)lysine <=> CoA + [Dihydrolipoyllysine-residue succinyltransferase] S-succinyldihydrolipoyllysine (R02570, EC 2.3.1.61). Catalysed by 2-oxoglutarate dehydrogenase E2 component (dihydrolipoamide succinyltransferase): C4E04_02110.
Step 6: Enzyme N6-(dihydrolipoyl)lysine => Enzyme N6-(lipoyl)lysine. Enzyme N6-(dihydrolipoyl)lysine + NAD+ <=> Enzyme N6-(lipoyl)lysine + NADH + H+ (R07618, EC 1.8.1.4). Catalysed by dihydrolipoyl dehydrogenase: C4E04_02115, lpdA (C4E04_10005), lpdA (C4E04_15780).
Step 7: Succinyl-CoA <=> Succinate. ATP + Succinate + CoA <=> ADP + Orthophosphate + Succinyl-CoA (R00405, EC 6.2.1.5). Catalysed by succinyl-CoA synthetase alpha subunit: C4E04_02095; succinyl-CoA synthetase beta subunit: C4E04_02090.
Step 8: Succinate <=> Fumarate. Quinone + Succinate <=> Hydroquinone + Fumarate (R02164, EC 1.3.5.1). Catalysed by succinate dehydrogenase flavoprotein subunit: C4E04_02060; succinate dehydrogenase iron-sulfur subunit: C4E04_02065, C4E04_08550; succinate dehydrogenase cytochrome b subunit: sdhC (C4E04_02050), sdhC (C4E04_08555); succinate dehydrogenase membrane anchor subunit: sdhD (C4E04_02055), sdhD (C4E04_08560).
Step 9: Fumarate <=> (S)-Malate. (S)-Malate <=> Fumarate + H2O (R01082, EC 4.2.1.2). Catalysed by fumarate hydratase, class II: fumC (C4E04_05635).
Step 10: (S)-Malate <=> Oxaloacetate. (S)-Malate + NAD+ <=> Oxaloacetate + NADH + H+ (R00342, EC 1.1.1.37). Catalysed by malate dehydrogenase: mdh (C4E04_02085).

## Pentose phosphate pathway, non-oxidative phase, fructose-6P => ribose-5P (module M00007, complete in this genome)
Step 1: D-Fructose 6-phosphate + D-Glyceraldehyde 3-phosphate <=> D-Erythrose 4-phosphate + D-Xylulose 5-phosphate (R01067, EC 2.2.1.1). Catalysed by transketolase: C4E04_13710, C4E04_13715, tkt (C4E04_17225).
Step 2: D-Erythrose 4-phosphate + D-Fructose 6-phosphate <=> Sedoheptulose 7-phosphate + D-Glyceraldehyde 3-phosphate. Sedoheptulose 7-phosphate + D-Glyceraldehyde 3-phosphate <=> D-Erythrose 4-phosphate + D-Fructose 6-phosphate (R08575, EC 2.2.1.2). Catalysed by transaldolase: tal (C4E04_18825).
Step 3: Sedoheptulose 7-phosphate + D-Glyceraldehyde 3-phosphate <=> D-Ribose 5-phosphate + D-Xylulose 5-phosphate (R01641, EC 2.2.1.1). Catalysed by transketolase: C4E04_13710, C4E04_13715, tkt.
Step 4: D-Xylulose 5-phosphate <=> D-Ribulose 5-phosphate. D-Ribulose 5-phosphate <=> D-Xylulose 5-phosphate (R01529, EC 5.1.3.1). Catalysed by ribulose-phosphate 3-epimerase: C4E04_10765.
Step 5: D-Ribulose 5-phosphate <=> D-Ribose 5-phosphate. D-Ribose 5-phosphate <=> D-Ribulose 5-phosphate (R01056, EC 5.3.1.6). Catalysed by ribose 5-phosphate isomerase A: C4E04_05525; ribose 5-phosphate isomerase B: rpiB (C4E04_11335).

## Glyoxylate cycle (module M00012, complete in this genome)
Step 1: Acetyl-CoA + Oxaloacetate <=> Citrate. Reaction R00351 (C4E04_06785, C4E04_06790, gltA), as in step 1 of module M00009.
Step 2: Citrate => cis-Aconitate. Reaction R01325 (acnA), as in step 2 of module M00009.
Step 3: cis-Aconitate => Isocitrate. Reaction R01900 (acnA), as in step 2 of module M00009.
Step 4: Isocitrate => Glyoxylate. Isocitrate <=> Succinate + Glyoxylate (R00479, EC 4.1.3.1). Catalysed by isocitrate/methylisocitrate lyase: C4E04_01845.
Step 5: Acetyl-CoA + Glyoxylate <=> (S)-Malate. (S)-Malate + CoA <=> Acetyl-CoA + H2O + Glyoxylate (R00472, EC 2.3.3.9). Catalysed by malate synthase: C4E04_15685.
Step 6: (S)-Malate <=> Oxaloacetate. Reaction R00342 (mdh), as in step 10 of module M00009.

## Glycine cleavage system (module M00621, complete in this genome)
Step 1: Glycine + Lipoylprotein <=> [Protein]-S8-aminomethyldihydrolipoyllysine + CO2 (R03425, EC 1.4.4.2). Catalysed by glycine cleavage system P protein (glycine dehydrogenase) subunit 1: C4E04_14630; glycine cleavage system P protein (glycine dehydrogenase) subunit 2: C4E04_14625.
Step 2: [Protein]-S8-aminomethyldihydrolipoyllysine + Tetrahydrofolate <=> Dihydrolipoylprotein + 5,10-Methylenetetrahydrofolate + Ammonia (R04125, EC 2.1.2.10). Catalysed by glycine cleavage system T protein (aminomethyltransferase): C4E04_14645.
Step 3: Dihydrolipoylprotein => Lipoylprotein. Dihydrolipoylprotein + NAD+ <=> Lipoylprotein + NADH + H+ (R03815, EC 1.8.1.4). Catalysed by dihydrolipoyl dehydrogenase: C4E04_02115, lpdA.
Step 4: From the substrate of step 2: Glycine + Tetrahydrofolate => Ammonia + 5,10-Methylenetetrahydrofolate. Glycine + Tetrahydrofolate + NAD+ <=> 5,10-Methylenetetrahydrofolate + Ammonia + CO2 + NADH + H+ (R01221, EC 1.4.1.27). Catalysed by glycine cleavage system P protein (glycine dehydrogenase) subunit 1: C4E04_14630; glycine cleavage system P protein (glycine dehydrogenase) subunit 2: C4E04_14625; dihydrolipoyl dehydrogenase: C4E04_02115, lpdA; glycine cleavage system T protein (aminomethyltransferase): C4E04_14645; glycine cleavage system H protein: gcvH (C4E04_14640).

## Serine biosynthesis, glycerate-3P => serine (module M00020, complete in this genome)
Step 1: 3-Phospho-D-glycerate => 3-Phosphonooxypyruvate. 3-Phospho-D-glycerate + NAD+ <=> 3-Phosphonooxypyruvate + NADH + H+ (R01513, EC 1.1.1.95). Catalysed by D-3-phosphoglycerate dehydrogenase / 2-oxoglutarate reductase: C4E04_17045.
Step 2: 3-Phosphonooxypyruvate => O-Phospho-L-serine. O-Phospho-L-serine + 2-Oxoglutarate <=> 3-Phosphonooxypyruvate + L-Glutamate (R04173, EC 2.6.1.52). Catalysed by phosphoserine aminotransferase: C4E04_17050.
Step 3: O-Phospho-L-serine => L-Serine. O-Phospho-L-serine + H2O <=> L-Serine + Orthophosphate (R00582, EC 3.1.3.3). Catalysed by phosphoserine phosphatase: serB (C4E04_05760).

## Propanoyl-CoA metabolism, propanoyl-CoA => succinyl-CoA (module M00741, complete in this genome)
Step 1: Propanoyl-CoA => (S)-Methylmalonyl-CoA. ATP + Propanoyl-CoA + HCO3- <=> ADP + Orthophosphate + (S)-Methylmalonyl-CoA (R01859, EC 6.4.1.3). Catalysed by propionyl-CoA carboxylase alpha subunit: C4E04_08205; propionyl-CoA carboxylase beta subunit: C4E04_08185.
Step 2: (S)-Methylmalonyl-CoA => (R)-Methylmalonyl-CoA. (R)-Methylmalonyl-CoA <=> (S)-Methylmalonyl-CoA (R02765, EC 5.1.99.1). Catalysed by methylmalonyl-CoA/ethylmalonyl-CoA epimerase: mce (C4E04_09340).
Step 3: (R)-Methylmalonyl-CoA <=> Succinyl-CoA (R00833, EC 5.4.99.2). Catalysed by methylmalonyl-CoA mutase: C4E04_13460, C4E04_13480.

## Cysteine biosynthesis, serine => cysteine (module M00021, complete in this genome)
Step 1: L-Serine => O-Acetyl-L-serine. L-Serine + Acetyl-CoA <=> O-Acetyl-L-serine + CoA (R00586, EC 2.3.1.30). Catalysed by serine O-acetyltransferase: cysE (C4E04_10875).
Step 2: O-Acetyl-L-serine + Hydrogen sulfide => L-Cysteine. O-Acetyl-L-serine + Hydrogen sulfide <=> L-Cysteine + Acetate (R00897, EC 2.5.1.47). Catalysed by cysteine synthase: C4E04_00280, cysK (C4E04_01655).

## Phosphate acetyltransferase-acetate kinase pathway, acetyl-CoA => acetate (module M00579, complete in this genome)
Step 1: Acetyl-CoA <=> Acetyl phosphate. Acetyl-CoA + Orthophosphate <=> CoA + Acetyl phosphate (R00230, EC 2.3.1.8). Catalysed by phosphate acetyltransferase: C4E04_01075.
Step 2: Acetyl phosphate <=> Acetate. ATP + Acetate <=> ADP + Acetyl phosphate (R00315, EC 2.7.2.1). Catalysed by acetate kinase: C4E04_01080.

## CAM (Crassulacean acid metabolism), light (module M00169, complete in this genome)
Step 1: (S)-Malate <=> Pyruvate + CO2. (S)-Malate + NADP+ <=> Pyruvate + CO2 + NADPH + H+ (R00216, EC 1.1.1.40). Catalysed by malate dehydrogenase (oxaloacetate-decarboxylating)(NADP+): C4E04_12415, C4E04_15990.
Step 2: Pyruvate => Phosphoenolpyruvate. ATP + Pyruvate + Orthophosphate <=> AMP + Phosphoenolpyruvate + Diphosphate (R00206, EC 2.7.9.1). Catalysed by pyruvate, orthophosphate dikinase: C4E04_14510.

## Reductive pentose phosphate cycle (Calvin cycle) (module M00165, partly present)
Step 1: CO2 + D-Ribulose 1,5-bisphosphate => 3-Phospho-D-glycerate. Reaction R00024. No gene is listed for this step.
Step 2: 3-Phospho-D-glycerate <=> 3-Phospho-D-glyceroyl phosphate. Reaction R01512 (pgk), as in step 7 of module M00001.
Step 3: 3-Phospho-D-glyceroyl phosphate <=> D-Glyceraldehyde 3-phosphate. Reaction R01061 (gap), as in step 6 of module M00001.
Step 4: D-Glyceraldehyde 3-phosphate <=> Glycerone phosphate. Reaction R01015 (C4E04_09930), as in step 5 of module M00001.
Step 5: D-Glyceraldehyde 3-phosphate + Glycerone phosphate <=> D-Fructose 1,6-bisphosphate. Reaction R01068 (C4E04_17240), as in step 4 of module M00001.
Step 6: D-Fructose 1,6-bisphosphate => D-Fructose 6-phosphate. D-Fructose 1,6-bisphosphate + H2O <=> D-Fructose 6-phosphate + Orthophosphate (R00762, EC 3.1.3.11). Catalysed by fructose-1,6-bisphosphatase II / sedoheptulose-1,7-bisphosphatase: glpX (C4E04_11140).
Step 7: D-Fructose 6-phosphate + D-Glyceraldehyde 3-phosphate <=> D-Erythrose 4-phosphate + D-Xylulose 5-phosphate. Reaction R01067 (C4E04_13710, C4E04_13715, tkt), as in step 1 of module M00007.
Step 8: D-Erythrose 4-phosphate + Glycerone phosphate => Sedoheptulose 1,7-bisphosphate. Sedoheptulose 1,7-bisphosphate <=> Glycerone phosphate + D-Erythrose 4-phosphate (R01829, EC 4.1.2.13). Catalysed by fructose-bisphosphate aldolase, class II: C4E04_17240.
Step 9: From the product of step 7: D-Erythrose 4-phosphate + D-Fructose 6-phosphate <=> Sedoheptulose 7-phosphate + D-Glyceraldehyde 3-phosphate. Reaction R08575 (tal), as in step 2 of module M00007.
Step 10: From the product of step 8: Sedoheptulose 1,7-bisphosphate => Sedoheptulose 7-phosphate. Sedoheptulose 1,7-bisphosphate + H2O <=> Sedoheptulose 7-phosphate + Orthophosphate (R01845, EC 3.1.3.11, 3.1.3.37). Catalysed by fructose-1,6-bisphosphatase II / sedoheptulose-1,7-bisphosphatase: glpX.
Step 11: Sedoheptulose 7-phosphate + D-Glyceraldehyde 3-phosphate <=> D-Ribose 5-phosphate + D-Xylulose 5-phosphate. Reaction R01641 (C4E04_13710, C4E04_13715, tkt), as in step 3 of module M00007.
Step 12: D-Ribose 5-phosphate <=> D-Ribulose 5-phosphate. Reaction R01056 (C4E04_05525, rpiB), as in step 5 of module M00007.
Step 13: From the product of step 11: D-Xylulose 5-phosphate <=> D-Ribulose 5-phosphate. Reaction R01529 (C4E04_10765), as in step 4 of module M00007.
Step 14: D-Ribulose 5-phosphate => D-Ribulose 1,5-bisphosphate. Reaction R01523. No gene is listed for this step.

## Formaldehyde assimilation, serine pathway (module M00346, partly present)
Step 1: Glycine => L-Serine. 5,10-Methylenetetrahydrofolate + Glycine + H2O <=> Tetrahydrofolate + L-Serine (R00945, EC 2.1.2.1). Catalysed by glycine hydroxymethyltransferase: glyA (C4E04_09635).
Step 2: L-Serine => Hydroxypyruvate. Reaction R00588. No gene is listed for this step.
Step 3: Hydroxypyruvate => D-Glycerate. Reaction R01388. No gene is listed for this step.
Step 4: D-Glycerate => 2-Phospho-D-glycerate. D-Glycerate + ATP <=> 2-Phospho-D-glycerate + ADP (R08572, EC 2.7.1.165). Catalysed by glycerate 2-kinase: C4E04_04880.
Step 5: 2-Phospho-D-glycerate <=> Phosphoenolpyruvate. Reaction R00658 (C4E04_09970), as in step 9 of module M00001.
Step 6: Phosphoenolpyruvate => Oxaloacetate. Orthophosphate + Oxaloacetate <=> H2O + Phosphoenolpyruvate + CO2 (R00345, EC 4.1.1.31). Catalysed by phosphoenolpyruvate carboxylase: C4E04_03175.
Step 7: Oxaloacetate <=> (S)-Malate. Reaction R00342 (mdh), as in step 10 of module M00009.
Step 8: (S)-Malate => L-Malyl-CoA. Reaction R01256. No gene is listed for this step.
Step 9: L-Malyl-CoA <=> Glyoxylate. Reaction R00473. No gene is listed for this step.
Step 10: Glyoxylate => Glycine. Reaction R00588. No gene is listed for this step.

## Semi-phosphorylative Entner-Doudoroff pathway, gluconate => glycerate-3P (module M00308, partly present)
Step 1: D-Gluconic acid => 2-Dehydro-3-deoxy-D-gluconate. Reaction R01538. No gene is listed for this step.
Step 2: 2-Dehydro-3-deoxy-D-gluconate => 2-Dehydro-3-deoxy-6-phospho-D-gluconate. ATP + 2-Dehydro-3-deoxy-D-gluconate <=> ADP + 2-Dehydro-3-deoxy-6-phospho-D-gluconate (R01541, EC 2.7.1.45). Catalysed by 2-dehydro-3-deoxygluconokinase: C4E04_04985.
Step 3: 2-Dehydro-3-deoxy-6-phospho-D-gluconate <=> D-Glyceraldehyde 3-phosphate + Pyruvate (R05605, EC 4.1.2.14). Catalysed by 2-dehydro-3-deoxyphosphogluconate aldolase / (4S)-4-hydroxy-2-oxoglutarate aldolase: C4E04_17740.
Step 4: D-Glyceraldehyde 3-phosphate <=> 3-Phospho-D-glyceroyl phosphate. Reaction R01061 (gap), as in step 6 of module M00001.
Step 5: 3-Phospho-D-glyceroyl phosphate <=> 3-Phospho-D-glycerate. Reaction R01512 (pgk), as in step 7 of module M00001.

## Further reactions
- Acetyl-CoA => Malonyl-CoA. ATP + Acetyl-CoA + HCO3- <=> ADP + Orthophosphate + Malonyl-CoA (R00742, EC 6.4.1.2). Catalysed by acetyl-CoA carboxylase, biotin carboxylase subunit: accC (C4E04_09035); acetyl-CoA carboxylase carboxyl transferase subunit alpha: C4E04_02865; acetyl-CoA carboxylase carboxyl transferase subunit beta: C4E04_19510; acetyl-CoA carboxylase biotin carboxyl carrier protein: accB (C4E04_09040).
- 3-Hydroxypropionyl-CoA => Propenoyl-CoA. 3-Hydroxypropionyl-CoA <=> Propenoyl-CoA + H2O (R03045, EC 4.2.1.17). Catalysed by 3-hydroxyacyl-CoA dehydrogenase / enoyl-CoA hydratase / 3-hydroxybutyryl-CoA epimerase: C4E04_16595.
- Crotonoyl-CoA <=> (S)-3-Hydroxybutanoyl-CoA. (S)-3-Hydroxybutanoyl-CoA <=> Crotonoyl-CoA + H2O (R03026, EC 4.2.1.150, 4.2.1.17). Catalysed by short-chain-enoyl-CoA hydratase: C4E04_12725; 3-hydroxyacyl-CoA dehydrogenase / enoyl-CoA hydratase / 3-hydroxybutyryl-CoA epimerase: C4E04_16595.
- (S)-3-Hydroxybutanoyl-CoA <=> Acetoacetyl-CoA. (S)-3-Hydroxybutanoyl-CoA + NAD+ <=> Acetoacetyl-CoA + NADH + H+ (R01975, EC 1.1.1.35). Catalysed by 3-hydroxyacyl-CoA dehydrogenase / enoyl-CoA hydratase / 3-hydroxybutyryl-CoA epimerase: C4E04_16595.
- Acetoacetyl-CoA <=> Acetyl-CoA. 2 Acetyl-CoA <=> CoA + Acetoacetyl-CoA (R00238, EC 2.3.1.9). Catalysed by acetyl-CoA C-acetyltransferase: C4E04_02210, C4E04_02895, C4E04_16600.
- Acetoacetyl-CoA <=> (R)-3-Hydroxybutanoyl-CoA. (R)-3-Hydroxybutanoyl-CoA + NADP+ <=> Acetoacetyl-CoA + NADPH + H+ (R01977, EC 1.1.1.36). Catalysed by acetoacetyl-CoA reductase: C4E04_02890.
- (2S)-Ethylmalonyl-CoA <=> (2R)-Ethylmalonyl-CoA (R09979, EC 5.1.99.1). Catalysed by methylmalonyl-CoA/ethylmalonyl-CoA epimerase: mce.
- Hydrogen peroxide => Oxygen. 2 Hydrogen peroxide <=> Oxygen + 2 H2O (R00009, EC 1.11.1.6). Catalysed by catalase: C4E04_00855, C4E04_05945.
- Acetate => Acetyl-CoA. ATP + Acetate + CoA <=> AMP + Diphosphate + Acetyl-CoA (R00235, EC 6.2.1.1). Catalysed by acetyl-CoA synthetase: acs (C4E04_01760), C4E04_06015.
- 10-Formyltetrahydrofolate => 5,10-Methenyltetrahydrofolate. 5,10-Methenyltetrahydrofolate + H2O <=> 10-Formyltetrahydrofolate + H+ (R01655, EC 3.5.4.9). Catalysed by methylenetetrahydrofolate dehydrogenase (NADP+) / methenyltetrahydrofolate cyclohydrolase: C4E04_02035.
- 5,10-Methenyltetrahydrofolate => 5,10-Methylenetetrahydrofolate. 5,10-Methylenetetrahydrofolate + NADP+ <=> 5,10-Methenyltetrahydrofolate + NADPH (R01220, EC 1.5.1.5). Catalysed by methylenetetrahydrofolate dehydrogenase (NADP+) / methenyltetrahydrofolate cyclohydrolase: C4E04_02035.
- 5,10-Methylenetetrahydrofolate => 5-Methyltetrahydrofolate. 5-Methyltetrahydrofolate + NAD+ <=> 5,10-Methylenetetrahydrofolate + NADH + H+ (R07168, EC 1.5.1.54). Catalysed by methylenetetrahydrofolate reductase (NADH): metF (C4E04_06465).
- 3-Oxopropanoate => Acetyl-CoA. 3-Oxopropanoate + CoA + NAD+ <=> Acetyl-CoA + CO2 + NADH + H+ (R00705, EC 1.2.1.18, 1.2.1.27). Catalysed by malonate-semialdehyde dehydrogenase (acetylating) / methylmalonate-semialdehyde dehydrogenase: mmsA (C4E04_18835).
- 3-Oxopropanoate => Acetyl-CoA. 3-Oxopropanoate + CoA + NADP+ <=> Acetyl-CoA + CO2 + NADPH + H+ (R00706, EC 1.2.1.18). Catalysed by malonate-semialdehyde dehydrogenase (acetylating) / methylmalonate-semialdehyde dehydrogenase: mmsA.
- Oxaloacetate => Phosphoenolpyruvate. ATP + Oxaloacetate <=> ADP + Phosphoenolpyruvate + CO2 (R00341, EC 4.1.1.49). Catalysed by phosphoenolpyruvate carboxykinase (ATP): C4E04_19440.
- D-Ribose 5-phosphate <=> 5-Phospho-alpha-D-ribose 1-diphosphate. ATP + D-Ribose 5-phosphate <=> AMP + 5-Phospho-alpha-D-ribose 1-diphosphate (R01049, EC 2.7.6.1). Catalysed by ribose-phosphate pyrophosphokinase: C4E04_05140, C4E04_06080.
- (Z)-But-2-ene-1,2,3-tricarboxylate <=> (2S,3R)-3-Hydroxybutane-1,2,3-tricarboxylate. (2S,3R)-3-Hydroxybutane-1,2,3-tricarboxylate <=> (Z)-But-2-ene-1,2,3-tricarboxylate + H2O (R04425, EC 4.2.1.99). Catalysed by aconitate hydratase A / 2-methylisocitrate dehydratase: acnA.
- Pyruvate => Acetyl-CoA. Pyruvate + CoA + NAD+ <=> Acetyl-CoA + CO2 + NADH + H+ (R00209, EC 1.2.1.104). Catalysed by pyruvate dehydrogenase E1 component subunit alpha: pdhA (C4E04_09985); pyruvate dehydrogenase E1 component subunit beta: C4E04_09990; pyruvate dehydrogenase E1 component: C4E04_12010; dihydrolipoyl dehydrogenase: C4E04_02115, lpdA; pyruvate dehydrogenase E2 component (dihydrolipoyllysine-residue acetyltransferase): C4E04_06005, C4E04_10000.
- (S)-3-Hydroxybutanoyl-CoA <=> Acetoacetyl-CoA. (S)-3-Hydroxybutanoyl-CoA + NADP+ <=> Acetoacetyl-CoA + NADPH + H+ (R01976, EC 1.1.1.157). Catalysed by 3-hydroxybutyryl-CoA dehydrogenase: C4E04_18195.
- 2-Oxoglutarate => Succinyl-CoA. 2-Oxoglutarate + CoA + NAD+ <=> Succinyl-CoA + CO2 + NADH + H+ (R08549, EC 1.2.1.105). Catalysed by 2-oxoglutarate dehydrogenase E1 component: sucA; dihydrolipoyl dehydrogenase: C4E04_02115, lpdA; 2-oxoglutarate dehydrogenase E2 component (dihydrolipoamide succinyltransferase): C4E04_02110.
- alpha-D-Glucose 6-phosphate <=> beta-D-Fructose 6-phosphate (R02740, EC 5.3.1.9). Catalysed by glucose-6-phosphate isomerase: C4E04_04105.
- L-Serine => Ammonia + Pyruvate. L-Serine <=> Pyruvate + Ammonia (R00220, EC 4.3.1.19). Catalysed by threonine dehydratase: C4E04_03210, C4E04_04255, C4E04_09605, eutB (C4E04_10115), C4E04_19855.
- Formate => CO2. Formate + NAD+ <=> H+ + CO2 + NADH (R00519, EC 1.17.1.9). Catalysed by formate dehydrogenase iron-sulfur subunit: C4E04_06020.
- Formaldehyde => Formate. S-(Hydroxymethyl)glutathione + NAD+ <=> S-Formylglutathione + NADH + H+ (R06983, EC 1.1.1.284). Catalysed by S-(hydroxymethyl)glutathione dehydrogenase / alcohol dehydrogenase: C4E04_19330.
- D-Glucono-1,5-lactone => D-Gluconic acid. D-Glucono-1,5-lactone + H2O <=> D-Gluconic acid (R01519, EC 3.1.1.17). Catalysed by gluconolactonase: C4E04_07580.

## Modules complete in this genome
- Serine biosynthesis, glycerate-3P => serine (M00020)
- Cysteine biosynthesis, serine => cysteine (M00021)
- Citrate cycle, first carbon oxidation, oxaloacetate => 2-oxoglutarate (M00010)
- Citrate cycle, second carbon oxidation, 2-oxoglutarate => oxaloacetate (M00011)
- Glyoxylate cycle (M00012)
- Glycolysis, core module involving three-carbon compounds (M00002)
- PRPP biosynthesis, ribose-5P => PRPP (M00005)
- Glycolysis (Embden-Meyerhof pathway), glucose => pyruvate (M00001)
- Pentose phosphate pathway, non-oxidative phase, fructose-6P => ribose-5P (M00007)
- Citrate cycle (TCA cycle, Krebs cycle) (M00009)
- Propanoyl-CoA metabolism, propanoyl-CoA => succinyl-CoA (M00741)
- Glycine cleavage system (M00621)
- Phosphate acetyltransferase-acetate kinase pathway, acetyl-CoA => acetate (M00579)
- CAM (Crassulacean acid metabolism), dark (M00168)
- Pyruvate oxidation, pyruvate => acetyl-CoA (M00307)
- CAM (Crassulacean acid metabolism), light (M00169)
